Metabolic pathways - Paucibacter sediminis (part 4 of 5)
KEGG pathway pais01100
Organism: Paucibacter sediminis (Prokaryotes > Bacteria > Betaproteobacteria > Roseateles)
Genes are placed on KEGG's reference pathway by orthology. The organism may not use every step.
Only part of this genome's gene assignments is listed here.

## Further reactions
Coproporphyrin III <=> Fe-coproporphyrin III. Fe-coproporphyrin III + 2 H+ <=> Coproporphyrin III + Fe2+ (R11329, EC 4.99.1.9). Catalysed by protoporphyrin/coproporphyrin ferrochelatase: hemH.
(Z)-But-2-ene-1,2,3-tricarboxylate <=> (2S,3R)-3-Hydroxybutane-1,2,3-tricarboxylate. (2S,3R)-3-Hydroxybutane-1,2,3-tricarboxylate <=> (Z)-But-2-ene-1,2,3-tricarboxylate + H2O (R04425, EC 4.2.1.99). Catalysed by aconitate hydratase 2 / 2-methylisocitrate dehydratase: acnB; aconitate hydratase A / 2-methylisocitrate dehydratase: acnA.
(2S,3R)-3-Hydroxybutane-1,2,3-tricarboxylate <=> Succinate. (2S,3R)-3-Hydroxybutane-1,2,3-tricarboxylate <=> Pyruvate + Succinate (R00409, EC 4.1.3.30). Catalysed by isocitrate/methylisocitrate lyase: aceA.
L-Leucine <=> 4-Methyl-2-oxopentanoate. L-Leucine + 2-Oxoglutarate <=> 4-Methyl-2-oxopentanoate + L-Glutamate (R01090, EC 2.6.1.42). Catalysed by branched-chain amino acid aminotransferase: PFX98_08185.
[Dihydrolipoyllysine-residue (2-methylpropanoyl)transferase] S-(3-methylbutanoyl)dihydrolipoyllysine <=> 3-Methylbutanoyl-CoA + Enzyme N6-(dihydrolipoyl)lysine. 3-Methylbutanoyl-CoA + Enzyme N6-(dihydrolipoyl)lysine <=> CoA + [Dihydrolipoyllysine-residue (2-methylpropanoyl)transferase] S-(3-methylbutanoyl)dihydrolipoyllysine (R04097, EC 2.3.1.168). Catalysed by 2-oxoisovalerate dehydrogenase E2 component (dihydrolipoyl transacylase): PFX98_18345.
(S)-3-Hydroxy-3-methylglutaryl-CoA <=> Acetoacetate. (S)-3-Hydroxy-3-methylglutaryl-CoA <=> Acetyl-CoA + Acetoacetate (R01360, EC 4.1.3.4). Catalysed by hydroxymethylglutaryl-CoA lyase: PFX98_22060.
D-Mannose 6-phosphate <=> D-Mannose 1-phosphate (R01818, EC 5.4.2.8). Catalysed by phosphomannomutase: PFX98_19000.
Anthraniloyl-CoA <=> 2-Methylquinolin-4-ol. Anthraniloyl-CoA + 2 Malonyl-CoA <=> 2-Methylquinolin-4-ol + 3 CO2 + 3 CoA (R12049, EC 2.3.1.-). Catalysed by acyl carrier protein: acpP (PFX98_13760).
Indoleglycerol phosphate <=> Indole. Indoleglycerol phosphate <=> Indole + D-Glyceraldehyde 3-phosphate (R02340, EC 4.2.1.20). Catalysed by tryptophan synthase alpha chain: trpA; tryptophan synthase beta chain: trpB.
Nitrous oxide <=> Nitrogen. Nitrogen + 2 Ferricytochrome c + H2O <=> Nitrous oxide + 2 Ferrocytochrome c + 2 H+ (R02804, EC 1.7.2.4). Catalysed by nitrous-oxide reductase: nosZ (PFX98_05690).
D-Glucose 1-phosphate <=> UDP-glucose. UTP + D-Glucose 1-phosphate <=> Diphosphate + UDP-glucose (R00289, EC 2.7.7.9). Catalysed by UTP--glucose-1-phosphate uridylyltransferase: galU (PFX98_18265).
10-Formyltetrahydrofolate <=> 5,10-Methenyltetrahydrofolate. 5,10-Methenyltetrahydrofolate + H2O <=> 10-Formyltetrahydrofolate + H+ (R01655, EC 3.5.4.9). Catalysed by methylenetetrahydrofolate dehydrogenase (NADP+) / methenyltetrahydrofolate cyclohydrolase: folD (PFX98_24390).
5,10-Methenyltetrahydrofolate <=> 5,10-Methylenetetrahydrofolate. 5,10-Methylenetetrahydrofolate + NADP+ <=> 5,10-Methenyltetrahydrofolate + NADPH (R01220, EC 1.5.1.5). Catalysed by methylenetetrahydrofolate dehydrogenase (NADP+) / methenyltetrahydrofolate cyclohydrolase: folD.
5,10-Methylenetetrahydrofolate <=> 5-Methyltetrahydrofolate. 5-Methyltetrahydrofolate + NAD+ <=> 5,10-Methylenetetrahydrofolate + NADH + H+ (R07168, EC 1.5.1.54). Catalysed by methylenetetrahydrofolate reductase (NADH): metF (PFX98_10810).
D-Galactonate <=> 2-Dehydro-3-deoxy-D-galactonate. D-Galactonate <=> 2-Dehydro-3-deoxy-D-galactonate + H2O (R03033, EC 4.2.1.6). Catalysed by galactonate dehydratase: dgoD (PFX98_11725).
Thiamin monophosphate <=> Thiamine. Thiamin monophosphate + H2O <=> Thiamine + Orthophosphate (R02135, EC 3.1.3.100). Catalysed by ribosome biogenesis GTPase / thiamine phosphate phosphatase: rsgA (PFX98_00645), rsgA (PFX98_17555).
L-Glutamine <=> Carbamoyl phosphate. 2 ATP + L-Glutamine + HCO3- + H2O <=> 2 ADP + Orthophosphate + L-Glutamate + Carbamoyl phosphate (R00575, EC 6.3.5.5). Catalysed by carbamoyl-phosphate synthase large subunit: carB (PFX98_21510); carbamoyl-phosphate synthase small subunit: carA (PFX98_21515).
Carbamoyl phosphate <=> N-Carbamoyl-L-aspartate. Carbamoyl phosphate + L-Aspartate <=> Orthophosphate + N-Carbamoyl-L-aspartate (R01397, EC 2.1.3.2). Catalysed by aspartate carbamoyltransferase catalytic subunit: PFX98_13275.
Orotate + 5-Phospho-alpha-D-ribose 1-diphosphate <=> Orotidine 5'-phosphate. Orotidine 5'-phosphate + Diphosphate <=> Orotate + 5-Phospho-alpha-D-ribose 1-diphosphate (R01870, EC 2.4.2.10). Catalysed by orotate phosphoribosyltransferase: pyrE (PFX98_05990).
Orotidine 5'-phosphate <=> UMP. Orotidine 5'-phosphate <=> UMP + CO2 (R00965, EC 4.1.1.23). Catalysed by orotidine-5'-phosphate decarboxylase: pyrF (PFX98_05400).
5-Hydroxyisourate <=> 5-Hydroxy-2-oxo-4-ureido-2,5-dihydro-1H-imidazole-5-carboxylate. 5-Hydroxyisourate + H2O <=> 5-Hydroxy-2-oxo-4-ureido-2,5-dihydro-1H-imidazole-5-carboxylate (R06601, EC 3.5.2.17). Catalysed by 5-hydroxyisourate hydrolase: uraH (PFX98_01040).
(S)-Allantoin <=> Allantoate. (S)-Allantoin + H2O <=> Allantoate (R02425, EC 3.5.2.5). Catalysed by allantoinase: puuE (PFX98_01050).
Amylose <=> Starch (R02110, EC 2.4.1.18). Catalysed by 1,4-alpha-glucan branching enzyme: glgB (PFX98_16640).
Starch <=> Maltodextrin. Starch + n H2O <=> (n+1) Maltodextrin (R11261, EC 3.2.1.68). Catalysed by isoamylase: glgX (PFX98_16645).
L-Threonine <=> 2-Oxobutanoate. L-Threonine <=> 2-Oxobutanoate + Ammonia (R00996, EC 4.3.1.19). Catalysed by threonine dehydratase: ilvA (PFX98_12740).
(Gal)1 (GlcNAc)2 (S)1 <=> (Gal)1 (GlcNAc)1 (S)1. G13074 + H2O <=> G01391 + N-Acetyl-D-glucosamine (R07809, EC 3.2.1.52). Catalysed by hexosaminidase: PFX98_20485.
(Gal)1 (GlcNAc)2 (S)2 <=> (Gal)1 (GlcNAc)1 (S)1. G13073 + H2O <=> G01391 + N-Acetyl-D-glucosamine 6-sulfate (R07810, EC 3.2.1.52). Catalysed by hexosaminidase: PFX98_20485.
L-Arginine <=> L-Ornithine + Urea. L-Arginine + H2O <=> L-Ornithine + Urea (R00551, EC 3.5.3.1). Catalysed by arginase: rocF (PFX98_14350).
Sedoheptulose 7-phosphate <=> D-glycero-beta-D-manno-Heptose 7-phosphate (R05645, EC 5.3.1.28). Catalysed by D-sedoheptulose 7-phosphate isomerase: PFX98_12550.
D-glycero-beta-D-manno-Heptose 1,7-bisphosphate <=> D-glycero-beta-D-manno-Heptose 1-phosphate. D-glycero-beta-D-manno-Heptose 1,7-bisphosphate + H2O <=> D-glycero-beta-D-manno-Heptose 1-phosphate + Orthophosphate (R05647, EC 3.1.3.82). Catalysed by D-glycero-D-manno-heptose 1,7-bisphosphate phosphatase: gmhB.
Propanoyl-CoA <=> Propenoyl-CoA. Electron-transferring flavoprotein + Propanoyl-CoA <=> Reduced electron-transferring flavoprotein + Propenoyl-CoA (R04432, EC 1.3.8.1). Catalysed by butyryl-CoA dehydrogenase: PFX98_12350.
O-Phospho-L-homoserine <=> L-Threonine. O-Phospho-L-homoserine + H2O <=> L-Threonine + Orthophosphate (R01466, EC 4.2.3.1). Catalysed by threonine synthase: thrC (PFX98_21820).
Acetoacetate <=> (R)-3-Hydroxybutanoate. (R)-3-Hydroxybutanoate + NAD+ <=> Acetoacetate + NADH + H+ (R01361, EC 1.1.1.30). Catalysed by 3-hydroxybutyrate dehydrogenase: PFX98_16250.
GTP <=> (8S)-3',8-Cyclo-7,8-dihydroguanosine 5'-triphosphate. GTP + S-Adenosyl-L-methionine + Reduced acceptor <=> (8S)-3',8-Cyclo-7,8-dihydroguanosine 5'-triphosphate + 5'-Deoxyadenosine + L-Methionine + Acceptor (R09394, EC 4.1.99.22). Catalysed by GTP 3',8-cyclase: moaA (PFX98_16025).
(8S)-3',8-Cyclo-7,8-dihydroguanosine 5'-triphosphate <=> Precursor Z. (8S)-3',8-Cyclo-7,8-dihydroguanosine 5'-triphosphate + H2O <=> Precursor Z + Diphosphate (R11372, EC 4.6.1.17). Catalysed by cyclic pyranopterin monophosphate synthase: moaC (PFX98_05860).
Molybdopterin <=> Adenylated molybdopterin. ATP + Molybdopterin <=> Diphosphate + Adenylated molybdopterin (R09726, EC 2.7.7.75). Catalysed by molybdopterin adenylyltransferase: mog (PFX98_20370).
L-Serine <=> Pyruvate. L-Serine <=> Pyruvate + Ammonia (R00220, EC 4.3.1.17, 4.3.1.19). Catalysed by L-serine dehydratase: PFX98_19920; threonine dehydratase: ilvA.
8-Amino-7-(carboxyamino)nonanoate <=> Dethiobiotin. 8-Amino-7-(carboxyamino)nonanoate + ATP <=> Dethiobiotin + ADP + Orthophosphate (R12934, EC 6.3.3.3). Catalysed by dethiobiotin synthetase: bioD.
L-Histidine <=> Hercynine. L-Histidine + 3 S-Adenosyl-L-methionine + H+ <=> Hercynine + 3 S-Adenosyl-L-homocysteine (R01169, EC 2.1.1.44). Catalysed by L-histidine Nalpha-methyltransferase: egtD (PFX98_14695).
GDP-mannose <=> GDP-4-dehydro-6-deoxy-D-mannose. GDP-mannose <=> GDP-4-dehydro-6-deoxy-D-mannose + H2O (R00888, EC 4.2.1.47). Catalysed by GDPmannose 4,6-dehydratase: gmd (PFX98_14015).
gamma-L-Glutamylputrescine <=> gamma-Glutamyl-gamma-aminobutyraldehyde. gamma-L-Glutamylputrescine + H2O + Oxygen <=> gamma-Glutamyl-gamma-aminobutyraldehyde + Ammonia + Hydrogen peroxide (R07415, EC 1.4.3.-). Catalysed by gamma-glutamylputrescine oxidase: PFX98_20665.
Sulfate <=> Adenylyl sulfate. ATP + Sulfate <=> Diphosphate + Adenylyl sulfate (R00529, EC 2.7.7.4). Catalysed by sulfate adenylyltransferase subunit 2: cysD (PFX98_24605).
UDP-2-acetamido-2,6-dideoxy-beta-L-talose <=> UDP-N-acetyl-beta-L-fucosamine (R10676, EC 5.1.3.28). Catalysed by UDP-N-acetyl-L-fucosamine synthase: wecB (PFX98_13695).
(S)-1-Pyrroline-5-carboxylate <=> L-Proline. L-Proline + NAD+ <=> (S)-1-Pyrroline-5-carboxylate + NADH + H+ (R01248, EC 1.5.1.2). Catalysed by pyrroline-5-carboxylate reductase: proC.
3-(Methylthio)propanoate <=> 3-(Methylthio)propanoyl-CoA. ATP + 3-(Methylthio)propanoate + CoA <=> AMP + Diphosphate + 3-(Methylthio)propanoyl-CoA (R10820, EC 6.2.1.44). Catalysed by 3-(methylthio)propionyl---CoA ligase: PFX98_24115.
N-Acetylmuramic acid 6-phosphate <=> N-Acetylmuramate. N-Acetylmuramic acid 6-phosphate + H2O <=> N-Acetylmuramate + Orthophosphate (R11785, EC 3.1.3.105). Catalysed by N-acetyl-D-muramate 6-phosphate phosphatase: gph (PFX98_17810).
dTDP-4-oxo-6-deoxy-D-glucose <=> dTDP-4-amino-4,6-dideoxy-D-galactose. dTDP-4-amino-4,6-dideoxy-D-galactose + 2-Oxoglutarate <=> dTDP-4-oxo-6-deoxy-D-glucose + L-Glutamate (R04438, EC 2.6.1.59). Catalysed by dTDP-4-amino-4,6-dideoxygalactose transaminase: rffA (PFX98_20860).
4-Aminobutanoate <=> Succinate semialdehyde. 4-Aminobutanoate + 2-Oxoglutarate <=> Succinate semialdehyde + L-Glutamate (R01648, EC 2.6.1.19). Catalysed by 4-aminobutyrate aminotransferase: gabT (PFX98_06770).
Isocitrate <=> Citrate. Citrate <=> Isocitrate (R01324, EC 4.2.1.3). Catalysed by aconitate hydratase 2 / 2-methylisocitrate dehydratase: acnB; aconitate hydratase A / 2-methylisocitrate dehydratase: acnA.
L-Arogenate <=> L-Phenylalanine. L-Arogenate <=> L-Phenylalanine + H2O + CO2 (R00691, EC 4.2.1.51). Catalysed by chorismate mutase / prephenate dehydratase: pheA.
Nitrate <=> Nitrite. Nitrate + Hydroquinone <=> Nitrite + Quinone + H2O (R09497, EC 1.7.5.1). Catalysed by nitrate reductase / nitrite oxidoreductase, beta subunit: narH; nitrate reductase gamma subunit: narI.
Starch <=> D-Glucose 1-phosphate. Starch + Orthophosphate <=> Amylose + D-Glucose 1-phosphate (R02111, EC 2.4.1.1). Catalysed by glycogen phosphorylase: PFX98_16635; 4-alpha-glucanotransferase: malQ (PFX98_16650).
UDP-N-acetyl-alpha-D-glucosamine <=> UDP-N-acetyl-D-mannosamine (R00420, EC 5.1.3.14). Catalysed by UDP-N-acetylglucosamine 2-epimerase (non-hydrolysing): wecB (PFX98_14065).
Hexadecanoic acid <=> Palmitoyl-CoA. ATP + Hexadecanoic acid + CoA <=> AMP + Palmitoyl-CoA + Diphosphate (R01280, EC 6.2.1.3). Catalysed by long-chain-fatty-acid---CoA ligase: PFX98_04100, PFX98_05520.
Ubiquinone + NADH + H+ => Ubiquinol + NAD+. Ubiquinone + NADH + H+ + 4 H+ <=> Ubiquinol + NAD+ + 4 H+ (R11945, EC 7.1.1.2). Catalysed by NADH-quinone oxidoreductase subunit F: nuoF (PFX98_20145); NADH-quinone oxidoreductase subunit G: nuoG (PFX98_20140); NADH-quinone oxidoreductase subunit H: nuoH (PFX98_20135); NADH-quinone oxidoreductase subunit I: nuoI (PFX98_20130); NADH-quinone oxidoreductase subunit K: nuoK (PFX98_20120); NADH-quinone oxidoreductase subunit L: nuoL (PFX98_20115); NADH-quinone oxidoreductase subunit N: nuoN (PFX98_20105).
Thiosulfate <=> Sulfate. Thiosulfate + 5 H2O + 8 Ferricytochrome c <=> 2 Sulfate + 8 Ferrocytochrome c + 10 H+ (R10151). Catalysed by L-cysteine S-thiosulfotransferase: soxA (PFX98_19395); L-cysteine S-thiosulfotransferase: soxX (PFX98_19400); S-sulfosulfanyl-L-cysteine sulfohydrolase: soxB (PFX98_19405); sulfane dehydrogenase subunit SoxC: soxC (PFX98_19375); sulfur-oxidizing protein SoxY: soxY (PFX98_19385); sulfur-oxidizing protein SoxZ: soxZ (PFX98_19390).
2-Oxoadipate <=> Glutaryl-CoA. 2-Oxoadipate + CoA + NAD+ <=> Glutaryl-CoA + CO2 + NADH + H+ (R01933, EC 1.2.1.-). Catalysed by 2-oxoglutarate dehydrogenase E2 component (dihydrolipoamide succinyltransferase): odhB (PFX98_23675).
Malonyl-[acyl-carrier protein] + Hexadecanoyl-[acp] <=> 3-Oxostearoyl-[acp]. Hexadecanoyl-[acp] + Malonyl-[acyl-carrier protein] <=> 3-Oxostearoyl-[acp] + Acyl-carrier protein + CO2 (R07762, EC 2.3.1.179). Catalysed by 3-oxoacyl-[acyl-carrier-protein] synthase II: fabF.
3-Oxostearoyl-[acp] <=> (3R)-3-Hydroxyoctadecanoyl-[acyl-carrier protein]. 3-Oxostearoyl-[acp] + NADPH + H+ <=> (3R)-3-Hydroxyoctadecanoyl-[acyl-carrier protein] + NADP+ (R07763, EC 1.1.1.100). Catalysed by 3-oxoacyl-[acyl-carrier protein] reductase: fabG.
(3R)-3-Hydroxyoctadecanoyl-[acyl-carrier protein] <=> (2E)-Octadecenoyl-[acp]. (3R)-3-Hydroxyoctadecanoyl-[acyl-carrier protein] <=> (2E)-Octadecenoyl-[acp] + H2O (R07764, EC 2.3.1.-, 4.2.1.-). Catalysed by 3-hydroxyacyl-[acyl-carrier-protein] dehydratase: fabZ.
(2E)-Octadecenoyl-[acp] <=> Octadecanoyl-[acyl-carrier protein]. (2E)-Octadecenoyl-[acp] + NADH + H+ <=> Octadecanoyl-[acyl-carrier protein] + NAD+ (R07765, EC 1.3.1.9). Catalysed by enoyl-[acyl-carrier protein] reductase I: fabI.
CoA <=> Acyl-carrier protein. CoA + Apo-[acyl-carrier protein] <=> Adenosine 3',5'-bisphosphate + Acyl-carrier protein (R01625, EC 2.7.8.7). Catalysed by holo-[acyl-carrier protein] synthase: acpS (PFX98_13815).
Acetoacetyl-CoA <=> Acetoacetate. Succinyl-CoA + Acetoacetate <=> Succinate + Acetoacetyl-CoA (R00410, EC 2.8.3.5). Catalysed by 3-oxoacid CoA-transferase subunit A: PFX98_22405.
Poly-beta-hydroxybutyrate <=> (R)-3-((R)-3-Hydroxybutanoyloxy)butanoate. Poly-beta-hydroxybutyrate + H2O <=> Poly[(R)-3-hydroxybutanoate]x + (R)-3-((R)-3-Hydroxybutanoyloxy)butanoate (R05118, EC 3.1.1.75). Catalysed by poly(3-hydroxybutyrate) depolymerase: phaZ (PFX98_20260).
3-Oxopropanoate <=> beta-Alanine. L-Alanine + 3-Oxopropanoate <=> Pyruvate + beta-Alanine (R00907, EC 2.6.1.18). Catalysed by beta-alanine--pyruvate transaminase: PFX98_20660.
3-Oxopropanoate <=> beta-Alanine. beta-Alanine + 2-Oxoglutarate <=> 3-Oxopropanoate + L-Glutamate (R00908, EC 2.6.1.19). Catalysed by 4-aminobutyrate aminotransferase: gabT.
Propanoyl-CoA <=> Enzyme N6-(S-propyldihydrolipoyl)lysine. Propanoyl-CoA + Enzyme N6-(dihydrolipoyl)lysine <=> CoA + Enzyme N6-(S-propyldihydrolipoyl)lysine (R10998, EC 2.3.1.168). Catalysed by 2-oxoisovalerate dehydrogenase E2 component (dihydrolipoyl transacylase): PFX98_18345.
L-Glutamate <=> L-Glutamine. L-Glutamine + H2O <=> L-Glutamate + Ammonia (R00256, EC 3.5.1.2, 6.3.5.5). Catalysed by glutaminase: PFX98_03490; carbamoyl-phosphate synthase large subunit: carB; carbamoyl-phosphate synthase small subunit: carA.
L-Glutamate <=> D-Glutamate (R00260, EC 5.1.1.3). Catalysed by glutamate racemase: murI (PFX98_23720).
2-Oxoglutarate <=> L-Glutamate. 2 L-Glutamate + NADP+ <=> L-Glutamine + 2-Oxoglutarate + NADPH + H+ (R00114, EC 1.4.1.13). Catalysed by glutamate synthase (NADPH) large chain: PFX98_12850; glutamate synthase (NADPH) small chain: PFX98_12855.
Glyoxylate <=> Glycolate. Glycolate + Acceptor <=> Glyoxylate + Reduced acceptor (R00476, EC 1.1.99.14). Catalysed by glycolate dehydrogenase FAD-binding subunit: glcE; glycolate dehydrogenase iron-sulfur subunit: glcF.
Glycine <=> L-2-Amino-3-oxobutanoic acid. Acetyl-CoA + Glycine <=> CoA + L-2-Amino-3-oxobutanoic acid (R00371, EC 2.3.1.29). Catalysed by glycine C-acetyltransferase: kbl (PFX98_20055).
Glycine <=> L-Threonine. L-Threonine <=> Glycine + Acetaldehyde (R00751, EC 4.1.2.48). Catalysed by threonine aldolase: ltaE (PFX98_10065).
(S)-Lactate <=> Lactoyl-CoA. Lactoyl-CoA + Propanoate <=> (S)-Lactate + Propanoyl-CoA (R01449, EC 2.8.3.1). Catalysed by propionate CoA-transferase: PFX98_23165.
Pyruvate <=> Acetyl-CoA. Pyruvate + CoA + NAD+ <=> Acetyl-CoA + CO2 + NADH + H+ (R00209, EC 1.2.1.104). Catalysed by pyruvate dehydrogenase E1 component: aceE (PFX98_24375); pyruvate dehydrogenase E2 component (dihydrolipoyllysine-residue acetyltransferase): aceF (PFX98_24370).
Phosphoenolpyruvate <=> Pyruvate. Nucleoside triphosphate + Pyruvate <=> NDP + Phosphoenolpyruvate (R02320, EC 2.7.1.40). Catalysed by pyruvate kinase: pyk.
Oxaloacetate <=> L-Aspartate. L-Aspartate + H2O + Oxygen <=> Oxaloacetate + Ammonia + Hydrogen peroxide (R00357, EC 1.4.3.16). Catalysed by L-aspartate oxidase: nadB.
2-Oxoglutarate <=> Succinyl-CoA. 2-Oxoglutarate + CoA + NAD+ <=> Succinyl-CoA + CO2 + NADH + H+ (R08549, EC 1.2.1.105). Catalysed by 2-oxoglutarate dehydrogenase E2 component (dihydrolipoamide succinyltransferase): odhB.
D-Glutamate <=> D-Glutamine. D-Glutamine + H2O <=> D-Glutamate + Ammonia (R01579, EC 3.5.1.2). Catalysed by glutaminase: PFX98_03490.
2-Methylpropanoyl-CoA <=> 2-Methylprop-2-enoyl-CoA. 2-Methylpropanoyl-CoA + Acceptor <=> 2-Methylprop-2-enoyl-CoA + Reduced acceptor (R02661, EC 1.3.8.1). Catalysed by butyryl-CoA dehydrogenase: PFX98_12350.
(S)-Methylmalonate semialdehyde <=> L-3-Aminoisobutanoate. L-Alanine + (S)-Methylmalonate semialdehyde <=> Pyruvate + L-3-Aminoisobutanoate (R04187, EC 2.6.1.18). Catalysed by beta-alanine--pyruvate transaminase: PFX98_20660.
2-Methylpropanoyl-CoA <=> [Dihydrolipoyllysine-residue (2-methylpropanoyl)transferase] S-(2-methylpropanoyl)dihydrolipoyllysine. 2-Methylpropanoyl-CoA + Enzyme N6-(dihydrolipoyl)lysine <=> CoA + [Dihydrolipoyllysine-residue (2-methylpropanoyl)transferase] S-(2-methylpropanoyl)dihydrolipoyllysine (R02662, EC 2.3.1.168). Catalysed by 2-oxoisovalerate dehydrogenase E2 component (dihydrolipoyl transacylase): PFX98_18345.
L-Phenylalanine <=> 2-Phenylacetamide. L-Phenylalanine + Oxygen <=> 2-Phenylacetamide + CO2 (R00698, EC 1.11.1.21). Catalysed by catalase-peroxidase: katG (PFX98_07585).
Mandelonitrile <=> Prunasin. Prunasin + H2O <=> Mandelonitrile + D-Glucose (R02558, EC 3.2.1.21). Catalysed by beta-glucosidase: PFX98_11590.
Prunasin <=> Amygdalin. Prunasin + D-Glucose <=> Amygdalin + H2O (R02985, EC 3.2.1.21). Catalysed by beta-glucosidase: PFX98_11590.
Quercetin <=> Isoquercitrin. Isoquercitrin + H2O <=> Quercetin + beta-D-Glucose (R13065, EC 3.2.1.21). Catalysed by beta-glucosidase: PFX98_11590.
4-Coumaryl alcohol <=> p-Hydroxyphenyl lignin (R04007, EC 1.11.1.21). Catalysed by catalase-peroxidase: katG.
Coniferyl alcohol <=> Guaiacyl lignin (R02596, EC 1.11.1.21). Catalysed by catalase-peroxidase: katG.
Sinapyl alcohol <=> Syringyl lignin (R03919, EC 1.11.1.21). Catalysed by catalase-peroxidase: katG.
Itaconate <=> Itaconyl-CoA. ATP + Itaconate + CoA <=> ADP + Orthophosphate + Itaconyl-CoA (R02404, EC 6.2.1.5). Catalysed by succinyl-CoA synthetase alpha subunit: sucD; succinyl-CoA synthetase beta subunit: sucC.
2-Deoxy-5-keto-D-gluconic acid 6-phosphate <=> 2-Deoxy-5-keto-D-gluconic acid. 2-Deoxy-5-keto-D-gluconic acid + ATP <=> 2-Deoxy-5-keto-D-gluconic acid 6-phosphate + ADP (R05661, EC 2.7.1.92). Catalysed by 5-dehydro-2-deoxygluconokinase: iolC (PFX98_11230).
GDP <=> GTP. GTP + Pyruvate <=> GDP + Phosphoenolpyruvate (R00430, EC 2.7.1.40). Catalysed by pyruvate kinase: pyk.
Xanthosine 5'-phosphate <=> Xanthosine. Xanthosine 5'-phosphate + H2O <=> Xanthosine + Orthophosphate (R02719, EC 3.1.3.5). Catalysed by 5'-nucleotidase: PFX98_12645; 5'/3'-nucleotidase: surE.
Deoxyguanosine <=> dGMP. dGMP + H2O <=> Deoxyguanosine + Orthophosphate (R01968, EC 3.1.3.5). Catalysed by 5'-nucleotidase: PFX98_12645; 5'/3'-nucleotidase: surE.
Tetrahydrofolate <=> 10-Formyltetrahydrofolate. 10-Formyltetrahydrofolate + H2O <=> Formate + Tetrahydrofolate (R00944, EC 3.5.1.10). Catalysed by formyltetrahydrofolate deformylase: purU (PFX98_15020).
Tetrahydrofolate <=> 10-Formyltetrahydrofolate. L-Methionyl-tRNA + 10-Formyltetrahydrofolate <=> Tetrahydrofolate + N-Formylmethionyl-tRNA (R03940, EC 2.1.2.9). Catalysed by methionyl-tRNA formyltransferase: fmt (PFX98_10535).
Tetrahydrofolate <=> 5,10-Methenyltetrahydrofolate. 5'-Phosphoribosylglycinamide + 5,10-Methenyltetrahydrofolate + H2O <=> 5'-Phosphoribosyl-N-formylglycinamide + Tetrahydrofolate (R04326, EC 2.1.2.2). Catalysed by phosphoribosylglycinamide formyltransferase 1: purN.
Adenosine <=> Adenine. Adenosine + Orthophosphate <=> Adenine + alpha-D-Ribose 1-phosphate (R01561, EC 2.4.2.1). Catalysed by purine-nucleoside/S-methyl-5'-thioadenosine phosphorylase / adenosine deaminase: pgeF.
dATP <=> dADP. dATP + Pyruvate <=> dADP + Phosphoenolpyruvate (R01138, EC 2.7.1.40). Catalysed by pyruvate kinase: pyk.
dADP <=> dAMP. ATP + dAMP <=> ADP + dADP (R01547, EC 2.7.4.3). Catalysed by adenylate kinase: adk.
dAMP <=> Deoxyadenosine. dAMP + H2O <=> Deoxyadenosine + Orthophosphate (R02088, EC 3.1.3.5). Catalysed by 5'-nucleotidase: PFX98_12645; 5'/3'-nucleotidase: surE.
Methanesulfonic acid <=> Sulfite. Methanesulfonic acid + Reduced FMN + Oxygen <=> FMN + Sulfite + H2O + Formaldehyde (R10206, EC 1.14.14.34, 1.14.14.5). Catalysed by alkanesulfonate monooxygenase: ssuD (PFX98_15990).
Cob(I)yrinate a,c diamide <=> Adenosyl cobyrinate a,c diamide. Cob(I)yrinate a,c diamide + ATP <=> Adenosyl cobyrinate a,c diamide + Triphosphate (R05220, EC 2.5.1.17). Catalysed by cob(I)alamin adenosyltransferase: cobO.
IMP <=> GMP. IMP + Ammonia + NADP+ <=> GMP + NADPH + H+ (R01134, EC 1.7.1.7). Catalysed by GMP reductase: PFX98_18280.
Dimethylallyl diphosphate <=> tRNA containing 6-isopentenyladenosine. Dimethylallyl diphosphate + tRNA adenine <=> Diphosphate + tRNA containing 6-isopentenyladenosine (R01122, EC 2.5.1.75). Catalysed by tRNA dimethylallyltransferase: miaA (PFX98_19580).
2-Oxobutanoate <=> Propanoyl-CoA. 2 Oxidized ferredoxin + 2-Oxobutanoate + CoA <=> 2 Reduced ferredoxin + Propanoyl-CoA + CO2 + 2 H+ (R01199, EC 1.2.7.1). Catalysed by pyruvate ferredoxin oxidoreductase alpha subunit: porA.
(S)-2-Methylbutanoyl-CoA <=> [Dihydrolipoyllysine-residue (2-methylpropanoyl)transferase] S-(2-methylbutanoyl)dihydrolipoyllysine. (S)-2-Methylbutanoyl-CoA + Enzyme N6-(dihydrolipoyl)lysine <=> CoA + [Dihydrolipoyllysine-residue (2-methylpropanoyl)transferase] S-(2-methylbutanoyl)dihydrolipoyllysine (R03174, EC 2.3.1.168). Catalysed by 2-oxoisovalerate dehydrogenase E2 component (dihydrolipoyl transacylase): PFX98_18345.
D-Fructose 1-phosphate <=> Glycerone phosphate. D-Fructose 1-phosphate <=> Glycerone phosphate + D-Glyceraldehyde (R02568, EC 4.1.2.13). Catalysed by fructose-bisphosphate aldolase, class II: fba.
CMP <=> Cytidine. CMP + H2O <=> Cytidine + Orthophosphate (R00511, EC 3.1.3.5). Catalysed by 5'-nucleotidase: PFX98_12645; 5'/3'-nucleotidase: surE.
Cytidine <=> Uridine. Cytidine + H2O <=> Uridine + Ammonia (R01878, EC 3.5.4.5). Catalysed by cytidine deaminase: cdd (PFX98_17910).
CMP <=> Cytidine. ATP + Cytidine <=> ADP + CMP (R00513, EC 2.7.1.48). Catalysed by uridine kinase: udk (PFX98_12015).
CMP <=> Cytidine. UTP + Cytidine <=> UDP + CMP (R00516). Catalysed by uridine kinase: udk.
CMP <=> Cytidine. GTP + Cytidine <=> GDP + CMP (R00517, EC 2.7.1.48). Catalysed by uridine kinase: udk.
CMP <=> Cytidine. dATP + Cytidine <=> dADP + CMP (R01548). Catalysed by uridine kinase: udk.
CMP <=> Cytidine. dGTP + Cytidine <=> dGDP + CMP (R02091). Catalysed by uridine kinase: udk.
CMP <=> Cytidine. dCTP + Cytidine <=> dCDP + CMP (R02371). Catalysed by uridine kinase: udk.
CMP <=> Cytidine. dUTP + Cytidine <=> dUDP + CMP (R02372). Catalysed by uridine kinase: udk.
dCTP <=> dUTP. dCTP + H2O <=> dUTP + Ammonia (R02325, EC 3.5.4.13). Catalysed by dCTP deaminase: dcd (PFX98_23190).
dUDP <=> dUMP. ATP + dUMP <=> ADP + dUDP (R02098, EC 2.7.4.9). Catalysed by dTMP kinase: tmk.
L-Serine <=> Dehydroalanine. L-Serine <=> Dehydroalanine + H2O (R00590, EC 4.3.1.17). Catalysed by L-serine dehydratase: PFX98_19920.
Chitin <=> N-Acetyl-D-glucosamine. Chitin + H2O <=> N-Acetyl-D-glucosamine + Chitin (R01206, EC 3.2.1.14). Catalysed by chitinase: PFX98_09835.
Chitin <=> Chitobiose. Chitin + H2O <=> Chitobiose + Chitin (R02334, EC 3.2.1.14). Catalysed by chitinase: PFX98_09835.
Chitobiose <=> N-Acetyl-D-glucosamine. Chitobiose + H2O <=> 2 N-Acetyl-D-glucosamine (R00022, EC 3.2.1.52). Catalysed by beta-N-acetylhexosaminidase: nagZ (PFX98_10105), nagZ (PFX98_13820); hexosaminidase: PFX98_20485.
Uroporphyrinogen I <=> Coproporphyrinogen I. Uroporphyrinogen I <=> Coproporphyrinogen I + 4 CO2 (R04972, EC 4.1.1.37). Catalysed by uroporphyrinogen decarboxylase: hemE.
Heme <=> Heme O. Heme + H2O + trans,trans-Farnesyl diphosphate <=> Heme O + Diphosphate (R07411, EC 2.5.1.141). Catalysed by heme o synthase: cyoE (PFX98_09310), cyoE (PFX98_13435).
Hydroxyproline <=> L-1-Pyrroline-3-hydroxy-5-carboxylate. Hydroxyproline + NAD+ <=> L-1-Pyrroline-3-hydroxy-5-carboxylate + NADH + H+ (R03291, EC 1.5.1.2). Catalysed by pyrroline-5-carboxylate reductase: proC.
Hydroxyproline <=> L-1-Pyrroline-3-hydroxy-5-carboxylate. Hydroxyproline + NADP+ <=> L-1-Pyrroline-3-hydroxy-5-carboxylate + NADPH + H+ (R03293, EC 1.5.1.2). Catalysed by pyrroline-5-carboxylate reductase: proC.
UMP <=> Uridine. UMP + H2O <=> Uridine + Orthophosphate (R00963, EC 3.1.3.5). Catalysed by 5'-nucleotidase: PFX98_12645; 5'/3'-nucleotidase: surE.
UMP <=> Uracil. UMP + Diphosphate <=> Uracil + 5-Phospho-alpha-D-ribose 1-diphosphate (R00966, EC 2.4.2.9). Catalysed by uracil phosphoribosyltransferase: upp (PFX98_18540); pyrimidine operon attenuation protein / uracil phosphoribosyltransferase: pyrR (PFX98_13270).
UMP <=> Uridine. UTP + Uridine <=> UDP + UMP (R00967). Catalysed by uridine kinase: udk.
UMP <=> Uridine. GTP + Uridine <=> GDP + UMP (R00968, EC 2.7.1.48). Catalysed by uridine kinase: udk.
UMP <=> Uridine. ITP + Uridine <=> IDP + UMP (R00970). Catalysed by uridine kinase: udk.
UMP <=> Uridine. dGTP + Uridine <=> dGDP + UMP (R01880). Catalysed by uridine kinase: udk.
UMP <=> Uridine. dTTP + Uridine <=> dTDP + UMP (R02097). Catalysed by uridine kinase: udk.
UMP <=> Uridine. dCTP + Uridine <=> dCDP + UMP (R02327). Catalysed by uridine kinase: udk.
UMP <=> Uridine. dUTP + Uridine <=> dUDP + UMP (R02332). Catalysed by uridine kinase: udk.
Thiamin diphosphate <=> Thiamin monophosphate. Thiamin diphosphate + H2O <=> Thiamin monophosphate + Orthophosphate (R00615, EC 3.6.1.-). Catalysed by ribosome biogenesis GTPase / thiamine phosphate phosphatase: rsgA.
Thiamin diphosphate <=> Thiamin triphosphate. Thiamin diphosphate + ADP <=> Thiamin triphosphate + AMP (R11319, EC 2.7.4.3). Catalysed by adenylate kinase: adk.
myo-Inositol <=> 2,4,6/3,5-Pentahydroxycyclohexanone. myo-Inositol + NAD+ <=> 2,4,6/3,5-Pentahydroxycyclohexanone + NADH + H+ (R01183, EC 1.1.1.18). Catalysed by myo-inositol 2-dehydrogenase / D-chiro-inositol 1-dehydrogenase: iolG (PFX98_11275).
